One subsystem of Lactobacillus paracasei subsp. paracasei Lpp229 (Tjmoutinho/Lactobacillus), a genome-scale metabolic model of Lacticaseibacillus paracasei subsp. paracasei Lpp229: 10 reactions and 14 genes.
The model file names no subsystems; reactions are grouped by the subsystem or pathway that their identifiers have in BiGG, VMH, KEGG or MetaCyc, so a group may be only a fragment of its pathway.

1. ATP:alpha-D-glucose-1-phosphate adenylyltransferase, EC 2.7.7.27
   ATP + Glucose-1-phosphate <=> PPi + ADPglucose  (cytosol)
   Genes: 1256197_._3_._peg_._2146 and 1256197_._3_._peg_._2147

2. alpha,alpha-Trehalose:orthophosphate beta-D-glucosyltransferase, EC 2.4.1.64
   Phosphate + TRHL <=> D-Glucose + beta-D-Glucose 1-phosphate  (cytosol)
   Genes: 1256197_._3_._peg_._639

3. Maltose:phosphate 1-beta-D-glucosyltransferase, EC 2.4.1.8
   Phosphate + Maltose <=> D-Glucose + beta-D-Glucose 1-phosphate  (cytosol)
   Genes: 1256197_._3_._peg_._639

4. alpha,alpha-Trehalose-6-phosphate phosphoglucohydrolase, EC 3.2.1.122, 3.2.1.93
   H2O + Trehalose 6-phosphate <=> D-Glucose + D-glucose-6-phosphate  (cytosol)
   Genes: 1256197_._3_._peg_._745 or 1256197_._3_._peg_._974

5. Maltodextrin glucosidase (maltotriose), EC 2.4.1.8, 3.2.1.20
   H2O + Amylotriose <=> D-Glucose + Maltose  (cytosol)
   Genes: 1256197_._3_._peg_._2801 or 1256197_._3_._peg_._637

6. maltose glucohydrolase, EC 3.2.1.20
   H2O + Maltose => 2 D-Glucose  (cytosol)
   Genes: (1256197_._3_._peg_._2801 or 1256197_._3_._peg_._637) or 1256197_._3_._peg_._976 or 1256197_._3_._peg_._2790

7. cellobiose glucohydrolase, EC 3.2.1.21
   H2O + CELB => 2 beta-D-Glucose  (cytosol)
   Genes: 1256197_._3_._peg_._1229 or 1256197_._3_._peg_._219 or 1256197_._3_._peg_._719

8. 3-phospho-D-glyceroyl-phosphate:alpha-D-glucose-1-phosphate 6-phosphotransferase, EC 2.7.1.106
   H+ + Glucose-1-phosphate + 1,3-Bisphospho-D-glycerate <=> 3-Phosphoglycerate + alpha-D-glucose-1,6-biphosphate  (cytosol)
   Genes: 1256197_._3_._peg_._1608

9. Maltose-6'-phosphate 6-phosphoglucohydrolase, EC 3.2.1.122
   H2O + maltose-6-phosphate => D-Glucose + D-glucose-6-phosphate  (cytosol)
   Genes: 1256197_._3_._peg_._2831

10. cellobiose glucohydrolase, EC 3.2.1.21, 3.2.1.74
   H2O + CELB => 2 D-Glucose  (cytosol)
   Genes: 1256197_._3_._peg_._1229 or 1256197_._3_._peg_._219 or 1256197_._3_._peg_._719

Subsystem: Starch and sucrose metabolism